SRR9206145.asm1 (Gibbons-Lab/2021_microbiome_course_data): Murein Recycling
Organism: an organism or community that the file does not name
34 reactions and 17 genes.
The model file names no subsystems; reactions are grouped by the subsystem or pathway that their identifiers have in BiGG, VMH, KEGG or MetaCyc, so a group may be only a fragment of its pathway.

1. D-alanine-D-alanine dipeptidase (ALAALAD), EC 3.4.13.22
   D-Alanyl-D-alanine + H2O -> 2 D-Alanine  (cytosol)
   Genes: k141_70_7
   Rhea 20661, 20662; KEGG R07651; MetaNetX MNXR95675

2. L-alanyl-gamma-glutamate epimerase (ALAGLUE), EC 5.1.1.20
   L-alanine-D-glutamate <-> L-alanine-L-glutamate  (cytosol)
   Rhea 28394, 28395; KEGG R10938; MetaNetX MNXR95690

3. L-alanyl-gamma-L-glutamate peptidase (LALGP), EC 3.4.13.18
   L-alanine-L-glutamate + H2O -> L-Alanine + L-Glutamate  (cytosol)
   Genes: k141_136_41 or k141_186_12
   Rhea 29335, 29336; MetaNetX MNXR101011

4. Murein D,D-endopeptidase (murein5px4p) (periplasm) (MDDEP3pp)
   H2O + Two disacharide linked murein units, pentapeptide crosslinked tetrapeptide (A2pm->D-ala) (middle of chain) -> Two linked disacharide pentapeptide and tetrapeptide murein units (uncrosslinked, middle of chain)  (periplasm)
   Genes: k141_162_73 or k141_186_32 or k141_87_133
   MetaNetX MNXR101436

5. Murein D,D-endopeptidase (murein4px4px4p) (periplasm) (MDDEP4pp)
   H2O + Three disacharide linked murein units (tetrapeptide crosslinked tetrapeptide (A2pm->D-ala) & tetrapeptide corsslinked tetrapeptide (A2pm->D-ala)) (middle of chain) -> Three disacharide linked murein units (tetrapeptide crosslinked tetrapeptide (A2pm->D-ala), one uncrosslinked tetrapaptide) (middle of chain)  (periplasm)
   Genes: k141_162_73 or k141_186_32 or k141_87_133
   MetaNetX MNXR143211

6. Murein lytic transglycosylase (murein4px4p4p) (periplasm) (MLTGY4pp)
   Three disacharide linked murein units (tetrapeptide crosslinked tetrapeptide (A2pm->D-ala), one uncrosslinked tetrapaptide) (middle of chain) -> N-Acetyl-D-glucosamine(anhydrous)N-Acetylmuramyl-tetrapeptide + Two disacharide linked murein units, tetrapeptide corsslinked tetrapeptide (A2pm->D-ala) (middle of chain)  (periplasm)
   Genes: k141_146_27 or k141_154_81 or k141_186_29
   MetaNetX MNXR143248

7. N-Acetyl-D-glucosamine(anhydrous)N-Acetylmuramyl-tetrapeptide amidase (periplasm) (AGM4PApp)
   N-Acetyl-D-glucosamine(anhydrous)N-Acetylmuramyl-tetrapeptide + H2O -> L-alanine-D-glutamate-meso-2,6-diaminoheptanedioate-D-alanine + N-Acetyl-D-glucosamine(anhydrous)N-Acetylmuramic acid  (periplasm)
   Genes: k141_69_4
   MetaNetX MNXR95546

8. Tetrapeptide L,D-carboxypeptidase (periplasm) (4PCPpp)
   L-alanine-D-glutamate-meso-2,6-diaminoheptanedioate-D-alanine + H2O -> L-alanine-D-glutamate-meso-2,6-diaminoheptanedioate + D-Alanine  (periplasm)
   Genes: k141_87_133
   MetaNetX MNXR95049

9. GlcNAc-anhMurNAc transport in via proton symport (periplasm) (AGMt2pp)
   N-Acetyl-D-glucosamine(anhydrous)N-Acetylmuramic acid [periplasm] + H+ [periplasm] -> N-Acetyl-D-glucosamine(anhydrous)N-Acetylmuramic acid [cytosol] + H+ [cytosol]
   Genes: k141_203_79
   MetaNetX MNXR95555

10. N-Acetyl-D-glucosamine(anhydrous)N-Acetylmuramyl beta -1,4-N-acetylglucosaminidase (AGMH)
   N-Acetyl-D-glucosamine(anhydrous)N-Acetylmuramic acid + H2O -> N-Acetyl-D-glucosamine + 1,6-anhydrous-N-Acetylmuramate  (cytosol)
   Genes: k141_130_24 or k141_219_115
   MetaNetX MNXR95550

11. N-acetylglucosamine kinase (ACGAMK), EC 2.7.1.59
   N-Acetyl-D-glucosamine + ATP -> N-Acetyl-D-glucosamine 6-phosphate + ADP + H+  (cytosol)
   Rhea 17417, 17418; KEGG R01201; MetaNetX MNXR95249

12. 1,6-anhydrous-N-Acetylmuramate kinase (ANHMK)
   1,6-anhydrous-N-Acetylmuramate + ATP + H2O -> N-acetylmuramate 6-phosphate + ADP + H+  (cytosol)
   MetaNetX MNXR95840

13. N-Acetyl-D-glucosamine(anhydrous)N-Acetylmuramyl-tetrapeptide L,D-carboxypeptidase (periplasmic) (AGM4PCPpp)
   N-Acetyl-D-glucosamine(anhydrous)N-Acetylmuramyl-tetrapeptide + H2O -> D-Alanine + N-Acetyl-D-glucosamine(anhydrous)N-Acetylmuramyl-tripeptide  (periplasm)
   Genes: k141_87_133
   MetaNetX MNXR95547

14. N-Acetyl-D-glucosamine(anhydrous)N-Acetylmuramyl-tripeptide amidase (periplasm) (AGM3PApp)
   N-Acetyl-D-glucosamine(anhydrous)N-Acetylmuramyl-tripeptide + H2O -> L-alanine-D-glutamate-meso-2,6-diaminoheptanedioate + N-Acetyl-D-glucosamine(anhydrous)N-Acetylmuramic acid  (periplasm)
   Genes: k141_69_4
   MetaNetX MNXR95543

15. GlcNAc-anhMurNAc tripeptide transport in via proton symport (periplasm) (AGM3Pt2pp)
   N-Acetyl-D-glucosamine(anhydrous)N-Acetylmuramyl-tripeptide [periplasm] + H+ [periplasm] -> N-Acetyl-D-glucosamine(anhydrous)N-Acetylmuramyl-tripeptide [cytosol] + H+ [cytosol]
   Genes: k141_203_79
   MetaNetX MNXR95545

16. N-Acetyl-D-glucosamine(anhydrous)N-Acetylmuramyl-tripeptide amidase (AGM3PA)
   N-Acetyl-D-glucosamine(anhydrous)N-Acetylmuramyl-tripeptide + H2O -> L-alanine-D-glutamate-meso-2,6-diaminoheptanedioate + N-Acetyl-D-glucosamine(anhydrous)N-Acetylmuramic acid  (cytosol)
   Genes: k141_69_4
   MetaNetX MNXR95543

17. UDP-N-acetylmuramate:L-alanyl-gamma-D-glutamyl-meso-diaminopimelate ligase (UM3PL)
   L-alanine-D-glutamate-meso-2,6-diaminoheptanedioate + ATP + UDP-N-acetylmuramate -> ADP + H+ + Phosphate + UDP-N-acetylmuramoyl-L-alanyl-D-gamma-glutamyl-meso-2,6-diaminopimelate  (cytosol)
   Genes: k141_133_27
   MetaNetX MNXR143440

18. N-Acetyl-D-glucosamine(anhydrous)N-Acetylmuramyl-tripeptide beta -1,4-N-acetylglucosaminidase (AGM3PH)
   N-Acetyl-D-glucosamine(anhydrous)N-Acetylmuramyl-tripeptide + H2O -> N-Acetyl-D-glucosamine + 1,6-anhydrous-N-Acetylmuramyl-tripeptide  (cytosol)
   Genes: k141_130_24 or k141_219_115
   MetaNetX MNXR95544

19. Anhydrous-N-Acetylmuramyl-tripeptide amidase (AM3PA)
   1,6-anhydrous-N-Acetylmuramyl-tripeptide + H2O -> L-alanine-D-glutamate-meso-2,6-diaminoheptanedioate + 1,6-anhydrous-N-Acetylmuramate  (cytosol)
   Genes: k141_69_4
   MetaNetX MNXR95792

20. GlcNAc-anhMurNAc tetrapeptide transport in via proton symport (periplasm) (AGM4Pt2pp)
   N-Acetyl-D-glucosamine(anhydrous)N-Acetylmuramyl-tetrapeptide [periplasm] + H+ [periplasm] -> N-Acetyl-D-glucosamine(anhydrous)N-Acetylmuramyl-tetrapeptide [cytosol] + H+ [cytosol]
   Genes: k141_203_79
   MetaNetX MNXR95549

21. N-Acetyl-D-glucosamine(anhydrous)N-Acetylmuramyl-tetrapeptide amidase (AGM4PA)
   N-Acetyl-D-glucosamine(anhydrous)N-Acetylmuramyl-tetrapeptide + H2O -> L-alanine-D-glutamate-meso-2,6-diaminoheptanedioate-D-alanine + N-Acetyl-D-glucosamine(anhydrous)N-Acetylmuramic acid  (cytosol)
   Genes: k141_69_4
   MetaNetX MNXR95546

22. Tetrapeptide L,D-carboxypeptidase (4PCP)
   L-alanine-D-glutamate-meso-2,6-diaminoheptanedioate-D-alanine + H2O -> L-alanine-D-glutamate-meso-2,6-diaminoheptanedioate + D-Alanine  (cytosol)
   Genes: k141_73_36
   MetaNetX MNXR95049

23. UDP-N-acetylmuramate:L-alanyl-gamma-D-glutamyl-meso-diaminopimelate-D-alanine ligase (UM4PL)
   L-alanine-D-glutamate-meso-2,6-diaminoheptanedioate-D-alanine + ATP + UDP-N-acetylmuramate -> ADP + H+ + Phosphate + UDP-N-acetylmuramoyl-L-alanyl-D-gamma-glutamyl-meso-2,6-diaminopimelate-D-alanine  (cytosol)
   Genes: k141_133_27
   MetaNetX MNXR143441

24. UDP-N-acetylmuramoyl-L-alanyl-D-gamma-glutamyl-meso-2,6-diaminopimelate-D-alanine L,D-carboxypeptidase (UM4PCP)
   H2O + UDP-N-acetylmuramoyl-L-alanyl-D-gamma-glutamyl-meso-2,6-diaminopimelate-D-alanine -> D-Alanine + UDP-N-acetylmuramoyl-L-alanyl-D-gamma-glutamyl-meso-2,6-diaminopimelate  (cytosol)
   Genes: k141_73_36
   MetaNetX MNXR105116

25. N-Acetyl-D-glucosamine(anhydrous)N-Acetylmuramyl-tetrapeptide L,D-carboxypeptidase (AGM4PCP)
   N-Acetyl-D-glucosamine(anhydrous)N-Acetylmuramyl-tetrapeptide + H2O -> D-Alanine + N-Acetyl-D-glucosamine(anhydrous)N-Acetylmuramyl-tripeptide  (cytosol)
   Genes: k141_73_36
   MetaNetX MNXR95547

26. N-Acetyl-D-glucosamine(anhydrous)N-Acetylmuramyl-tetrapeptide beta -1,4-N-acetylglucosaminidase (AGM4PH)
   N-Acetyl-D-glucosamine(anhydrous)N-Acetylmuramyl-tetrapeptide + H2O -> N-Acetyl-D-glucosamine + 1,6-anhydrous-N-Acetylmuramyl-tetrapeptide  (cytosol)
   Genes: k141_130_24 or k141_219_115
   MetaNetX MNXR95548

27. Anhydrous-N-Acetylmuramyl-tetrapeptide amidase (AM4PA)
   1,6-anhydrous-N-Acetylmuramyl-tetrapeptide + H2O -> L-alanine-D-glutamate-meso-2,6-diaminoheptanedioate-D-alanine + 1,6-anhydrous-N-Acetylmuramate  (cytosol)
   Genes: k141_69_4
   MetaNetX MNXR95793

28. Anhydrous-N-Acetylmuramyl-tetrapeptide L,D-carboxypeptidase (AM4PCP)
   1,6-anhydrous-N-Acetylmuramyl-tetrapeptide + H2O -> D-Alanine + 1,6-anhydrous-N-Acetylmuramyl-tripeptide  (cytosol)
   Genes: k141_73_36
   MetaNetX MNXR95794

29. Murein D,D-endopeptidase (murein4px4p) (periplasm) (MDDEP1pp)
   H2O + Two disacharide linked murein units, tetrapeptide corsslinked tetrapeptide (A2pm->D-ala) (middle of chain) -> Two linked disacharide tetrapeptide murein units (uncrosslinked, middle of chain)  (periplasm)
   Genes: k141_162_73 or k141_186_32 or k141_87_133
   MetaNetX MNXR143210

30. Murein lytic transglycosylase (murein4p4p) (periplasm) (MLTGY1pp)
   Two linked disacharide tetrapeptide murein units (uncrosslinked, middle of chain) -> 2 N-Acetyl-D-glucosamine(anhydrous)N-Acetylmuramyl-tetrapeptide  (periplasm)
   Genes: k141_146_27 or k141_154_81 or k141_186_29
   MetaNetX MNXR143245

31. Murein L,D-endopeptidase (murein3px3p) (periplasm) (MLDEP1pp)
   H2O + Two disacharide linked murein units, tripeptide crosslinked tripeptide (A2pm->A2pm) (middle of chain) -> Two linked disacharide tripeptide murein units (uncrosslinked, middle of chain)  (periplasm)
   Genes: k141_169_51 or k141_186_32 or k141_65_9
   MetaNetX MNXR143242

32. Murein lytic transglycosylase (murein3p3p) (periplasm) (MLTGY3pp)
   Two linked disacharide tripeptide murein units (uncrosslinked, middle of chain) -> 2 N-Acetyl-D-glucosamine(anhydrous)N-Acetylmuramyl-tripeptide  (periplasm)
   Genes: k141_146_27 or k141_154_81 or k141_186_29
   MetaNetX MNXR143247

33. Murein L,D-endopeptidase (murein5px3p) (periplasm) (MLDEP2pp)
   H2O + Two disacharide linked murein units, pentapeptide corsslinked tripeptide (A2pm->A2pm) (middle of chain) -> Two linked disacharide pentapeptide and tripeptide murein units (uncrosslinked, middle of chain)  (periplasm)
   Genes: k141_169_51 or k141_186_32 or k141_65_9
   MetaNetX MNXR143243

34. Murein lytic transglycosylase (murein4p3p) (periplasm) (MLTGY2pp)
   Two linked disacharide tetrapeptide and tripeptide murein units (uncrosslinked, middle of chain) -> N-Acetyl-D-glucosamine(anhydrous)N-Acetylmuramyl-tripeptide + N-Acetyl-D-glucosamine(anhydrous)N-Acetylmuramyl-tetrapeptide  (periplasm)
   Genes: k141_146_27 or k141_154_81 or k141_186_29
   MetaNetX MNXR143246